P3_G1 (Mvgnu/glyclact): Glutamate metabolism
Organism: an organism or community that the file does not name
5 reactions and 7 genes.
The model file names no subsystems; reactions are grouped by the subsystem or pathway that their identifiers have in BiGG, VMH, KEGG or MetaCyc, so a group may be only a fragment of its pathway.

- ATP + L-Glutamate + Ammonium → ADP + L-Glutamine + H+ + Phosphate in the cytosol. Glutamine synthetase (EC 6.3.1.2), encoded by GNFGEFAM_03662.
- L-Glutamine + H2O → L-Glutamate + Ammonium in the cytosol. Glutaminase (EC 1.4.1.13, 1.4.7.1, 3.5.1.2, 3.5.1.38, 4.3.3.6, 6.3.4.2, 6.3.5.2, 6.3.5.4, 6.3.5.5), encoded by GNFGEFAM_01362 or GNFGEFAM_02586.
- L-Glutamate + H2O + NAD+ ⇌ 2-Oxoglutarate + H+ + NADH + Ammonium in the cytosol. Glutamate dehydrogenase  NAD (EC 1.4.1.2, 1.4.1.3, 1.4.1.4), encoded by GNFGEFAM_01003.
- L-Glutamate + H2O + NADP+ ⇌ 2-Oxoglutarate + H+ + NADPH + Ammonium in the cytosol. Glutamate dehydrogenase (NADP) (EC 1.4.1.13, 1.4.1.3, 1.4.1.4), encoded by GNFGEFAM_01003 or (GNFGEFAM_00529 and GNFGEFAM_00530).
- 2-Oxoglutarate + L-Glutamine + H+ + NADPH → 2 L-Glutamate + NADP+ in the cytosol. Glutamate synthase (NADPH) (EC 1.4.1.13), encoded by GNFGEFAM_03499 or (GNFGEFAM_00529 and GNFGEFAM_00530).